Transport in Staphylococcus pseudintermedius
Subsystem of 283734.2283 (emmamglass/PATHGENN), a genome-scale metabolic model of Staphylococcus pseudintermedius. It holds 35 reactions.
The model file names no subsystems; reactions are grouped by the subsystem or pathway that their identifiers have in BiGG, VMH, KEGG or MetaCyc, so a group may be only a fragment of its pathway.

1. L-histidine transport via diffusion (extracellular to periplasm) (rxn08721_c)
   L-Histidine [extracellular] → L-Histidine [cytosol]

2. L-leucine transport via diffusion (extracellular to periplasm) (rxn08786_c)
   L-Leucine [extracellular] → L-Leucine [cytosol]

3. L-lysine transport via diffusion (extracellular to periplasm) (rxn08856_c)
   L-Lysine [extracellular] → L-Lysine [cytosol]

4. Vitamin B6 Transport (Plasma Membrane) (rxn13097_c)
   Pyridoxol [extracellular] → Pyridoxol [cytosol]

5. L-tyrosine transport via diffusion (extracellular to periplasm) (rxn09339_c)
   L-Tyrosine [extracellular] → L-Tyrosine [cytosol]

6. Folate Transport (Plasma Membrane) (rxn29888_c)
   Folate [extracellular] → Folate [cytosol]

7. Riboflavin permease (rxn05224_c)
   Riboflavin [extracellular] → Riboflavin [cytosol]

8. Potassium uptake (rxn05206_c), EC 1.A.1.-.-
   K+ [extracellular] → K+ [cytosol]

9. tryptophan uptake (rxn05222_c)
   L-Tryptophan [extracellular] → L-Tryptophan [cytosol]

10. L-cysteine transport via diffusion (extracellular to periplasm) (rxn08284_c)
   L-Cysteine [extracellular] → L-Cysteine [cytosol]

11. Hypoxanthine transport via diffusion (extracellular to periplasm) (rxn08737_c)
   HYXN [extracellular] → HYXN [cytosol]

12. L-methionine transport via diffusion (extracellular to periplasm) (rxn08920_c)
   L-Methionine [extracellular] → L-Methionine [cytosol]

13. magnesium transport in/out via permease (no H+) (rxn05616_c), EC 1.A.35.-.-
   Mg [extracellular] → Mg [cytosol]

14. L-Isoleucine Transport In Via Sodium Symport (rxn05241_c)
   Na+ [extracellular] + L-Isoleucine [extracellular] → Na+ [cytosol] + L-Isoleucine [cytosol]

15. calcium (Ca+2) transport via diffusion (extracellular to periplasm) (rxn08186_c)
   Ca2+ [extracellular] → Ca2+ [cytosol]

16. cobalt (Co+2) transport via diffusion (extracellular to periplasm) (rxn08241_c)
   Co2+ [extracellular] → Co2+ [cytosol]

17. L-arginine transport via diffusion (rxn10840_c)
   L-Arginine [extracellular] → L-Arginine [cytosol]

18. phosphate transport via diffusion (extracellular to periplasm) (rxn09121_c)
   Phosphate [extracellular] → Phosphate [cytosol]

19. Pantothenate transport via diffusion (extracellular to periplasm) (rxn09166_c)
   PAN [extracellular] → PAN [cytosol]

20. TRANS-RXN0-240.cp (rxn29122_c)
   BIOT [extracellular] → BIOT [cytosol]

21. chloride (Cl-1) transport via diffusion (extracellular to periplasm) (rxn08234_c)
   Cl- [extracellular] → Cl- [cytosol]

22. L-isoleucine transport via diffusion (extracellular to periplasm) (rxn08747_c)
   L-Isoleucine [extracellular] → L-Isoleucine [cytosol]

23. - (rxn32502_c)
   L-Glutamate [extracellular] + L-Proline [extracellular] → L-Glutamate [cytosol] + L-Proline [cytosol]

24. Trans-Rxnbwi-115362.Ce.Maizeexp.Val_Val (rxn05245_c)
   L-Valine [extracellular] → L-Valine [cytosol]

25. cytosine transport via diffusion (extracellular to periplasm) (rxn08267_c)
   Cytosine [extracellular] → Cytosine [cytosol]

26. manganese transport in via permease (no H+) (rxn08947_c)
   Mn2+ [extracellular] → Mn2+ [cytosol]

27. Nicotinamide Transport (rxn10867_c)
   Nicotinamide [extracellular] → Nicotinamide [cytosol]

28. L-glutamine transport via diffusion (extracellular to periplasm) (rxn08625_c)
   L-Glutamine [extracellular] → L-Glutamine [cytosol]

29. glucose transport via diffusion (extracellular to periplasm) (rxn08617_c)
   D-Glucose [extracellular] → D-Glucose [cytosol]

30. L-threonine transport via diffusion (extracellular to periplasm) (rxn09307_c)
   L-Threonine [extracellular] → L-Threonine [cytosol]

31. L-serine via sodium symport (periplasm) (rxn09247_c)
   L-Serine [extracellular] + Na+ [extracellular] → L-Serine [cytosol] + Na+ [cytosol]

32. Trans-Rxnbwi-115362.Ce.Maizeexp.Asn_Asn (rxn05220_c)
   L-Asparagine [extracellular] → L-Asparagine [cytosol]

33. Trans-Rxnbwi-115362.Ce.Maizeexp.Gly_Gly (rxn05218_c)
   Glycine [extracellular] → Glycine [cytosol]

34. L-phenylalanine transport via diffusion (extracellular to periplasm) (rxn09118_c)
   L-Phenylalanine [extracellular] → L-Phenylalanine [cytosol]

35. Alanine-Sodium Symporter (rxn05215_c)
   L-Alanine [extracellular] + Na+ [extracellular] → L-Alanine [cytosol] + Na+ [cytosol]